A KEGG organism pathway
Organism: Actinobacillus equuli subsp. equuli (Prokaryotes > Bacteria > other Gammaproteobacteria > Actinobacillus) (part 4 of 7)
Projected from a reference pathway through KEGG orthologs, so not all of it need apply to this organism.

Reaction sequence 50 (genes listed for only part of it):
1) alpha-D-Glucose <=> alpha-D-Glucose 6-phosphate. Reaction R01786 or R02189 or R09085. No gene is listed for this step.
2) alpha-D-Glucose 6-phosphate <=> D-Fructose 6-phosphate. Reaction R13199 (ACEE_06340), as in step 9 of reaction sequence 3.
3) D-Fructose 6-phosphate <=> D-Fructose 1,6-bisphosphate. ATP + D-Fructose 6-phosphate <=> ADP + D-Fructose 1,6-bisphosphate (R00756, EC 2.7.1.11). Catalysed by 6-phosphofructokinase 1: ACEE_06150.
4) D-Fructose 1,6-bisphosphate <=> Glycerone phosphate + D-Glyceraldehyde 3-phosphate. Reaction R01068 (ACEE_00450), as in step 7 of reaction sequence 15.
5) Glycerone phosphate <=> D-Glyceraldehyde 3-phosphate. Reaction R01015 (ACEE_07930), as in step 6 of reaction sequence 15.
6) D-Glyceraldehyde 3-phosphate <=> 3-Phospho-D-glyceroyl phosphate. Reaction R01061 (ACEE_02605), as in step 5 of reaction sequence 15.
7) 3-Phospho-D-glyceroyl phosphate <=> 3-Phospho-D-glycerate. Reaction R01512 (ACEE_00445), as in step 4 of reaction sequence 15.
8) 3-Phospho-D-glycerate <=> 2-Phospho-D-glycerate. Reaction R01518 (gpmA), as in step 3 of reaction sequence 15.
9) 2-Phospho-D-glycerate <=> Phosphoenolpyruvate. Reaction R00658 (eno), as in step 2 of reaction sequence 15.
10) Phosphoenolpyruvate <=> Pyruvate. ATP + Pyruvate <=> ADP + Phosphoenolpyruvate (R00200, EC 2.7.1.40). Catalysed by pyruvate kinase: ACEE_06235.

Reaction sequence 51 (genes listed for only part of it):
1) Acetyl-CoA + Oxaloacetate <=> Citrate. Reaction R00351. No gene is listed for this step.
2) Citrate <=> Isocitrate. Citrate <=> cis-Aconitate + H2O (R01325, EC 4.2.1.3). Catalysed by aconitate hydratase 2 / 2-methylisocitrate dehydratase: ACEE_04240. Then: Isocitrate <=> cis-Aconitate + H2O (R01900, EC 4.2.1.3). Catalysed by aconitate hydratase 2 / 2-methylisocitrate dehydratase: ACEE_04240. Alternatively: Citrate <=> Isocitrate (R01324, EC 4.2.1.3). Catalysed by aconitate hydratase 2 / 2-methylisocitrate dehydratase: ACEE_04240.
3) Isocitrate <=> 2-Oxoglutarate. Reaction R01899 then R00268 or R00267 or R00709. No gene is listed for this step.
4) 2-Oxoglutarate + Enzyme N6-(lipoyl)lysine => [Dihydrolipoyllysine-residue succinyltransferase] S-succinyldihydrolipoyllysine. Reaction R00621 (ACEE_02680), as in step 1 of reaction sequence 21. Then: Reaction R03316 (ACEE_02680), as in step 1 of reaction sequence 21. Alternatively: Reaction R01700 (ACEE_02680), as in step 1 of reaction sequence 21.
5) [Dihydrolipoyllysine-residue succinyltransferase] S-succinyldihydrolipoyllysine => Succinyl-CoA + Enzyme N6-(dihydrolipoyl)lysine. Reaction R02570 (ACEE_02675), as in step 2 of reaction sequence 21.
6) Enzyme N6-(dihydrolipoyl)lysine <=> Enzyme N6-(lipoyl)lysine. Reaction R07618 (ACEE_02815), as in step 3 of reaction sequence 21.
7) Succinyl-CoA <=> Succinate. Reaction R00405 (ACEE_02660, sucC), as in step 4 of reaction sequence 21.
8) Succinate <=> Fumarate. Reaction R02164 (ACEE_10515, ACEE_10520, ACEE_10525, ACEE_10530), as in step 5 of reaction sequence 21.
9) Fumarate <=> (S)-Malate. Reaction R01082 (fumC), as in step 6 of reaction sequence 21.
10) (S)-Malate <=> Oxaloacetate. Reaction R00342 (ACEE_00185), as in step 7 of reaction sequence 21. Alternatively: Reaction R00361 (ACEE_10025), as in step 7 of reaction sequence 21.

Reaction sequence 52 (genes listed for only part of it):
1) GTP <=> 2,5-Diamino-6-(5-phospho-D-ribosylamino)pyrimidin-4(3H)-one. GTP + 4 H2O <=> Formate + 2,5-Diamino-6-(5-phospho-D-ribosylamino)pyrimidin-4(3H)-one + 2 Orthophosphate (R00425, EC 3.5.4.25). Catalysed by 3,4-dihydroxy 2-butanone 4-phosphate synthase / GTP cyclohydrolase II: ACEE_05375.
2) 2,5-Diamino-6-(5-phospho-D-ribosylamino)pyrimidin-4(3H)-one <=> 5-Amino-6-(5'-phosphoribosylamino)uracil. 2,5-Diamino-6-(5-phospho-D-ribosylamino)pyrimidin-4(3H)-one + H2O <=> 5-Amino-6-(5'-phosphoribosylamino)uracil + Ammonia (R03459, EC 3.5.4.26). Catalysed by diaminohydroxyphosphoribosylaminopyrimidine deaminase / 5-amino-6-(5-phosphoribosylamino)uracil reductase: ACEE_05385.
3) 5-Amino-6-(5'-phosphoribosylamino)uracil <=> 5-Amino-6-(5'-phospho-D-ribitylamino)uracil. 5-Amino-6-(5'-phospho-D-ribitylamino)uracil + NADP+ <=> 5-Amino-6-(5'-phosphoribosylamino)uracil + NADPH + H+ (R03458, EC 1.1.1.193). Catalysed by diaminohydroxyphosphoribosylaminopyrimidine deaminase / 5-amino-6-(5-phosphoribosylamino)uracil reductase: ACEE_05385.
4) 5-Amino-6-(5'-phospho-D-ribitylamino)uracil <=> 5-Amino-6-(1-D-ribitylamino)uracil. Reaction R07280. No gene is listed for this step.
5) New starting compound: D-Ribulose 5-phosphate <=> L-3,4-Dihydroxybutan-2-one 4-phosphate. D-Ribulose 5-phosphate <=> L-3,4-Dihydroxybutan-2-one 4-phosphate + Formate (R07281, EC 4.1.99.12). Catalysed by 3,4-dihydroxy 2-butanone 4-phosphate synthase / GTP cyclohydrolase II: ACEE_05375.
6) 5-Amino-6-(1-D-ribitylamino)uracil + L-3,4-Dihydroxybutan-2-one 4-phosphate <=> 6,7-Dimethyl-8-(D-ribityl)lumazine. 5-Amino-6-(1-D-ribitylamino)uracil + L-3,4-Dihydroxybutan-2-one 4-phosphate <=> 6,7-Dimethyl-8-(D-ribityl)lumazine + 2 H2O + Orthophosphate (R04457, EC 2.5.1.78). Catalysed by 6,7-dimethyl-8-ribityllumazine synthase: ribH (ACEE_05370).
7) 6,7-Dimethyl-8-(D-ribityl)lumazine <=> Riboflavin. 2 6,7-Dimethyl-8-(D-ribityl)lumazine <=> Riboflavin + 5-Amino-6-(1-D-ribitylamino)uracil (R00066, EC 2.5.1.9). Catalysed by riboflavin synthase: ACEE_05380.
8) Riboflavin <=> FMN. ATP + Riboflavin <=> ADP + FMN (R00549, EC 2.7.1.26). Catalysed by riboflavin kinase / FMN adenylyltransferase: ACEE_07250.
9) FMN <=> FAD. ATP + FMN <=> Diphosphate + FAD (R00161, EC 2.7.7.2). Catalysed by riboflavin kinase / FMN adenylyltransferase: ACEE_07250.

Reaction sequence 53 (genes listed for only part of it):
1) D-Glyceraldehyde 3-phosphate + Pyruvate <=> 1-Deoxy-D-xylulose 5-phosphate. Pyruvate + D-Glyceraldehyde 3-phosphate <=> 1-Deoxy-D-xylulose 5-phosphate + CO2 (R05636, EC 2.2.1.7). Catalysed by 1-deoxy-D-xylulose-5-phosphate synthase: ACEE_06255.
2) 1-Deoxy-D-xylulose 5-phosphate <=> 2-C-Methyl-D-erythritol 4-phosphate. 2-C-Methyl-D-erythritol 4-phosphate + NADP+ <=> 1-Deoxy-D-xylulose 5-phosphate + NADPH + H+ (R05688, EC 1.1.1.267). Catalysed by 1-deoxy-D-xylulose-5-phosphate reductoisomerase: ACEE_05430.
3) 2-C-Methyl-D-erythritol 4-phosphate <=> 4-(Cytidine 5'-diphospho)-2-C-methyl-D-erythritol. 2-C-Methyl-D-erythritol 4-phosphate + CTP <=> 4-(Cytidine 5'-diphospho)-2-C-methyl-D-erythritol + Diphosphate (R05633, EC 2.7.7.60). Catalysed by 2-C-methyl-D-erythritol 4-phosphate cytidylyltransferase: ACEE_02645.
4) 4-(Cytidine 5'-diphospho)-2-C-methyl-D-erythritol <=> 2-Phospho-4-(cytidine 5'-diphospho)-2-C-methyl-D-erythritol. 4-(Cytidine 5'-diphospho)-2-C-methyl-D-erythritol + ATP <=> 2-Phospho-4-(cytidine 5'-diphospho)-2-C-methyl-D-erythritol + ADP (R05634, EC 2.7.1.148). Catalysed by 4-diphosphocytidyl-2-C-methyl-D-erythritol kinase: ACEE_02790.
5) 2-Phospho-4-(cytidine 5'-diphospho)-2-C-methyl-D-erythritol <=> 2-C-Methyl-D-erythritol 2,4-cyclodiphosphate. 2-Phospho-4-(cytidine 5'-diphospho)-2-C-methyl-D-erythritol <=> 2-C-Methyl-D-erythritol 2,4-cyclodiphosphate + CMP (R05637, EC 4.6.1.12). Catalysed by 2-C-methyl-D-erythritol 2,4-cyclodiphosphate synthase: ispF (ACEE_02640).
6) 2-C-Methyl-D-erythritol 2,4-cyclodiphosphate <=> 1-Hydroxy-2-methyl-2-butenyl 4-diphosphate. 2-C-Methyl-D-erythritol 2,4-cyclodiphosphate + 2 Reduced ferredoxin <=> 1-Hydroxy-2-methyl-2-butenyl 4-diphosphate + H2O + 2 Oxidized ferredoxin (R08689, EC 1.17.7.1). Catalysed by (E)-4-hydroxy-3-methylbut-2-enyl-diphosphate synthase: ACEE_00665. Alternatively: 1-Hydroxy-2-methyl-2-butenyl 4-diphosphate + H2O + Oxidized flavodoxin <=> 2-C-Methyl-D-erythritol 2,4-cyclodiphosphate + Reduced flavodoxin (R10859, EC 1.17.7.3). Catalysed by (E)-4-hydroxy-3-methylbut-2-enyl-diphosphate synthase: ACEE_00665.
7) 1-Hydroxy-2-methyl-2-butenyl 4-diphosphate <=> Isopentenyl diphosphate. 1-Hydroxy-2-methyl-2-butenyl 4-diphosphate + 2 Reduced ferredoxin + 2 H+ <=> Isopentenyl diphosphate + 2 Oxidized ferredoxin + H2O (R05884, EC 1.17.7.4). Catalysed by 4-hydroxy-3-methylbut-2-en-1-yl diphosphate reductase: ispH (ACEE_10155).
8) Isopentenyl diphosphate <=> Dimethylallyl diphosphate. Reaction R01123. No gene is listed for this step.

Reaction sequence 54 (genes listed for only part of it):
1) Acetyl-CoA <=> Pyruvate. Reaction R01196 or R10866. No gene is listed for this step.
2) Pyruvate <=> Phosphoenolpyruvate. ATP + Pyruvate + H2O <=> AMP + Phosphoenolpyruvate + Orthophosphate (R00199, EC 2.7.9.2). Catalysed by pyruvate, water dikinase: ACEE_08690.
3) Phosphoenolpyruvate <=> Oxaloacetate. Orthophosphate + Oxaloacetate <=> H2O + Phosphoenolpyruvate + CO2 (R00345, EC 4.1.1.31). Catalysed by phosphoenolpyruvate carboxylase: ACEE_05600.
4) Oxaloacetate <=> (S)-Malate. Reaction R00342 (ACEE_00185), as in step 7 of reaction sequence 21.
5) (S)-Malate <=> Fumarate. Reaction R01082 (fumC), as in step 6 of reaction sequence 21.
6) Fumarate <=> Succinate. Reaction R02164 (ACEE_10515, ACEE_10520, ACEE_10525, ACEE_10530), as in step 5 of reaction sequence 21.
7) Succinate <=> Succinyl-CoA. Reaction R00405 (ACEE_02660, sucC), as in step 4 of reaction sequence 21.
8) Succinyl-CoA <=> 2-Oxoglutarate. Reaction R01197. No gene is listed for this step.
9) 2-Oxoglutarate <=> Isocitrate. Reaction R00267. No gene is listed for this step.
10) Isocitrate <=> cis-Aconitate. Reaction R01900 (ACEE_04240), as in step 2 of reaction sequence 51.
11) cis-Aconitate <=> Citrate. Reaction R01325 (ACEE_04240), as in step 2 of reaction sequence 51.
12) Citrate <=> (3S)-Citryl-CoA. Reaction R01322. No gene is listed for this step.
13) (3S)-Citryl-CoA <=> Oxaloacetate + Acetyl-CoA. Reaction R00354. No gene is listed for this step.

Reaction sequence 55 (genes listed for only part of it):
1) Sulfur-carrier protein <=> Adenylyl-[sulfur-carrier protein]. Sulfur-carrier protein + ATP <=> Adenylyl-[sulfur-carrier protein] + Diphosphate (R07459, EC 2.7.7.73). Catalysed by sulfur carrier protein ThiS adenylyltransferase: ACEE_04500.
2) Adenylyl-[sulfur-carrier protein] <=> Thiocarboxy-[sulfur-carrier protein]. [Enzyme]-S-sulfanylcysteine + Adenylyl-[sulfur-carrier protein] + Reduced acceptor <=> AMP + Thiocarboxy-[sulfur-carrier protein] + [Enzyme]-cysteine + Acceptor (R07461, EC 2.8.1.4). Catalysed by tRNA uracil 4-sulfurtransferase: ACEE_01355.
3) New starting compound: L-Tyrosine <=> Iminoglycine. L-Tyrosine + S-Adenosyl-L-methionine + Reduced acceptor <=> Iminoglycine + 4-Cresol + 5'-Deoxyadenosine + L-Methionine + Acceptor (R10246, EC 4.1.99.19). Catalysed by 2-iminoacetate synthase: thiH (ACEE_04485).
4) 1-Deoxy-D-xylulose 5-phosphate + Iminoglycine + Thiocarboxy-[sulfur-carrier protein] <=> 2-[(2R,5Z)-2-Carboxy-4-methylthiazol-5(2H)-ylidene]ethyl phosphate. 1-Deoxy-D-xylulose 5-phosphate + Iminoglycine + Thiocarboxy-[sulfur-carrier protein] <=> 2-[(2R,5Z)-2-Carboxy-4-methylthiazol-5(2H)-ylidene]ethyl phosphate + Sulfur-carrier protein + 2 H2O (R10247, EC 2.8.1.10). Catalysed by thiazole synthase: ACEE_04490.
5) 2-[(2R,5Z)-2-Carboxy-4-methylthiazol-5(2H)-ylidene]ethyl phosphate <=> 2-(2-Carboxy-4-methylthiazol-5-yl)ethyl phosphate. Reaction R09977. No gene is listed for this step.
6) New starting compound: Aminoimidazole ribotide <=> 4-Amino-2-methyl-5-(phosphooxymethyl)pyrimidine. Reaction R03472. No gene is listed for this step.
7) 4-Amino-2-methyl-5-(phosphooxymethyl)pyrimidine <=> 4-Amino-5-hydroxymethyl-2-methylpyrimidine diphosphate. ATP + 4-Amino-2-methyl-5-(phosphooxymethyl)pyrimidine <=> ADP + 4-Amino-5-hydroxymethyl-2-methylpyrimidine diphosphate (R04509, EC 2.7.4.7). Catalysed by hydroxymethylpyrimidine/phosphomethylpyrimidine kinase: ACEE_04470.
8) 4-Amino-5-hydroxymethyl-2-methylpyrimidine diphosphate + 2-(2-Carboxy-4-methylthiazol-5-yl)ethyl phosphate <=> Thiamin monophosphate. 4-Amino-5-hydroxymethyl-2-methylpyrimidine diphosphate + 2-(2-Carboxy-4-methylthiazol-5-yl)ethyl phosphate <=> Thiamin monophosphate + Diphosphate + CO2 (R10712, EC 2.5.1.3). Catalysed by thiamine-phosphate pyrophosphorylase: ACEE_04465.
9) Thiamin monophosphate <=> Thiamin diphosphate. ATP + Thiamin monophosphate <=> ADP + Thiamin diphosphate (R00617, EC 2.7.4.16). Catalysed by thiamine-monophosphate kinase: ACEE_06280.

Reaction sequence 56 (genes listed for only part of it):
1) Glycine <=> L-Serine. Reaction R00945 (glyA), as in step 1 of reaction sequence 33.
2) L-Serine <=> Hydroxypyruvate. Reaction R00588. No gene is listed for this step.
3) Hydroxypyruvate <=> D-Glycerate. D-Glycerate + NAD+ <=> Hydroxypyruvate + NADH + H+ (R01388, EC 1.1.1.29). Catalysed by glycerate dehydrogenase: ACEE_11495.
4) D-Glycerate <=> 2-Phospho-D-glycerate. D-Glycerate + ATP <=> 2-Phospho-D-glycerate + ADP (R08572, EC 2.7.1.165). Catalysed by glycerate 2-kinase: ACEE_06620.
5) 2-Phospho-D-glycerate <=> Phosphoenolpyruvate. Reaction R00658 (eno), as in step 2 of reaction sequence 15.
6) Phosphoenolpyruvate <=> Oxaloacetate. Reaction R00345 (ACEE_05600), as in step 3 of reaction sequence 54.
7) Oxaloacetate <=> (S)-Malate. Reaction R00342 (ACEE_00185), as in step 7 of reaction sequence 21.
8) (S)-Malate <=> L-Malyl-CoA. Reaction R01256. No gene is listed for this step.
9) L-Malyl-CoA <=> Glyoxylate. Reaction R00473. No gene is listed for this step.
10) Glyoxylate <=> Glycine. Reaction R00588. No gene is listed for this step.

Reaction sequence 57 (genes listed for only part of it):
1) Nitrate <=> Nitrite. Nitrite + Acceptor + H2O <=> Nitrate + Reduced acceptor (R00798, EC 1.7.99.-). Catalysed by nitrate reductase (cytochrome): ACEE_10550; nitrate reductase (cytochrome), electron transfer subunit: ACEE_10565.
* Alternative to step 1: Nitrate <=> Nitrite. 2 Ferrocytochrome + Nitrate <=> 2 Ferricytochrome + Nitrite + H2O (R03071, EC 1.9.6.1). Catalysed by nitrate reductase (cytochrome): ACEE_10550.
2) Nitrite <=> Nitric oxide. Nitric oxide + H2O + Ferricytochrome c <=> Nitrite + Ferrocytochrome c + H+ (R00783, EC 1.7.2.1). Catalysed by nitrite reductase (NO-forming): ACEE_07505. Alternatively: Nitric oxide + H2O + Oxidized azurin <=> Nitrite + Reduced azurin + H+ (R00785, EC 1.7.2.1). Catalysed by nitrite reductase (NO-forming): ACEE_07505.
3) Nitric oxide <=> Nitrous oxide. Reaction R00294. No gene is listed for this step.
4) Nitrous oxide <=> Nitrogen. Reaction R02804. No gene is listed for this step.

Reaction sequence 58 (genes listed for only part of it):
1) AMP <=> IMP. Reaction R00181. No gene is listed for this step.
2) IMP <=> Inosine. IMP + H2O <=> Inosine + Orthophosphate (R01126, EC 3.1.3.5). Catalysed by 5'/3'-nucleotidase: surE (ACEE_07920); 5'-nucleotidase / UDP-sugar diphosphatase: ushA (ACEE_03190).
3) From the substrate of step 1: AMP <=> Adenosine. AMP + H2O <=> Adenosine + Orthophosphate (R00183, EC 3.1.3.5). Catalysed by 5'/3'-nucleotidase: surE; 5'-nucleotidase / UDP-sugar diphosphatase: ushA.
4) Adenosine <=> Inosine. Adenosine + H2O <=> Inosine + Ammonia (R01560, EC 3.5.4.4). Catalysed by adenosine deaminase: ACEE_06580; purine-nucleoside/S-methyl-5'-thioadenosine phosphorylase / adenosine deaminase: ACEE_02510.
5) Inosine <=> Hypoxanthine. Inosine + Orthophosphate <=> Hypoxanthine + alpha-D-Ribose 1-phosphate (R01863, EC 2.4.2.1). Catalysed by purine-nucleoside phosphorylase: deoD (ACEE_01110); purine-nucleoside/S-methyl-5'-thioadenosine phosphorylase / adenosine deaminase: ACEE_02510.
6) Hypoxanthine <=> Xanthine. Reaction R01768 or R01769. No gene is listed for this step.
7) Xanthine <=> Urate. Reaction R02103 or R02107. No gene is listed for this step.

Reaction sequence 59:
1) Chorismate <=> Prephenate (R01715, EC 5.4.99.5). Catalysed by chorismate mutase / prephenate dehydratase: pheA (ACEE_00960); chorismate mutase / prephenate dehydrogenase: ACEE_06250.
2) Prephenate <=> Phenylpyruvate. Prephenate <=> Phenylpyruvate + H2O + CO2 (R01373, EC 4.2.1.51). Catalysed by chorismate mutase / prephenate dehydratase: pheA.
3) Phenylpyruvate <=> L-Phenylalanine. L-Phenylalanine + 2-Oxoglutarate <=> Phenylpyruvate + L-Glutamate (R00694, EC 2.6.1.1, 2.6.1.9). Catalysed by aspartate aminotransferase: ACEE_03720; histidinol-phosphate aminotransferase: ACEE_03530, ACEE_11415.

Reaction sequence 60:
1) Chorismate <=> Prephenate. Reaction R01715 (pheA, ACEE_06250), as in step 1 of reaction sequence 59.
2) Prephenate <=> 3-(4-Hydroxyphenyl)pyruvate. Prephenate + NAD+ <=> 3-(4-Hydroxyphenyl)pyruvate + CO2 + NADH + H+ (R01728, EC 1.3.1.12). Catalysed by chorismate mutase / prephenate dehydrogenase: ACEE_06250.
3) 3-(4-Hydroxyphenyl)pyruvate <=> L-Tyrosine. L-Tyrosine + 2-Oxoglutarate <=> 3-(4-Hydroxyphenyl)pyruvate + L-Glutamate (R00734, EC 2.6.1.1, 2.6.1.9). Catalysed by aspartate aminotransferase: ACEE_03720; histidinol-phosphate aminotransferase: ACEE_03530, ACEE_11415.

Reaction sequence 61 (genes listed for only part of it):
1) L-Glutamine <=> Carbamoyl phosphate. Reaction R00575. No gene is listed for this step.
2) Carbamoyl phosphate <=> N-Carbamoyl-L-aspartate. Reaction R01397. No gene is listed for this step.
3) N-Carbamoyl-L-aspartate <=> (S)-Dihydroorotate. Reaction R01993. No gene is listed for this step.
4) (S)-Dihydroorotate <=> Orotate. (S)-Dihydroorotate + Quinone <=> Orotate + Hydroquinone (R01868, EC 1.3.5.2). Catalysed by dihydroorotate dehydrogenase: ACEE_02800.
5) Orotate + 5-Phospho-alpha-D-ribose 1-diphosphate <=> Orotidine 5'-phosphate. Orotidine 5'-phosphate + Diphosphate <=> Orotate + 5-Phospho-alpha-D-ribose 1-diphosphate (R01870, EC 2.4.2.10). Catalysed by orotate phosphoribosyltransferase: pyrE (ACEE_05680).
6) Orotidine 5'-phosphate <=> UMP. Orotidine 5'-phosphate <=> UMP + CO2 (R00965, EC 4.1.1.23). Catalysed by orotidine-5'-phosphate decarboxylase: ACEE_03370.

Reaction sequence 62 (genes listed for only part of it):
1) Sulfate <=> Adenylyl sulfate. ATP + Sulfate <=> Diphosphate + Adenylyl sulfate (R00529, EC 2.7.7.4). Catalysed by sulfate adenylyltransferase subunit 1: ACEE_07995; sulfate adenylyltransferase subunit 2: ACEE_08000.
2) Adenylyl sulfate <=> 3'-Phosphoadenylyl sulfate. Reaction R00509. No gene is listed for this step.
3) 3'-Phosphoadenylyl sulfate <=> Sulfite. Thioredoxin + 3'-Phosphoadenylyl sulfate <=> Thioredoxin disulfide + Sulfite + Adenosine 3',5'-bisphosphate (R02021, EC 1.8.4.8). Catalysed by phosphoadenosine phosphosulfate reductase: ACEE_08005.
4) Sulfite <=> Hydrogen sulfide. Hydrogen sulfide + 3 NADP+ + 3 H2O <=> Sulfite + 3 NADPH + 3 H+ (R00858, EC 1.8.1.2). Catalysed by sulfite reductase (NADPH) flavoprotein alpha-component: ACEE_08595; sulfite reductase (NADPH) hemoprotein beta-component: ACEE_08600.

Reaction sequence 63 (genes listed for only part of it):
1) Pyruvate <=> (R)-2-Methylmalate. Reaction R07399. No gene is listed for this step.
2) (R)-2-Methylmalate <=> 2-Methylmaleate. (R)-2-Methylmalate <=> 2-Methylmaleate + H2O (R03896, EC 4.2.1.35). Catalysed by 3-isopropylmalate/(R)-2-methylmalate dehydratase large subunit: ACEE_06640; 3-isopropylmalate/(R)-2-methylmalate dehydratase small subunit: leuD.
3) 2-Methylmaleate <=> D-erythro-3-Methylmalate. 2-Methylmaleate + H2O <=> D-erythro-3-Methylmalate (R03898, EC 4.2.1.35). Catalysed by 3-isopropylmalate/(R)-2-methylmalate dehydratase large subunit: ACEE_06640; 3-isopropylmalate/(R)-2-methylmalate dehydratase small subunit: leuD.
4) D-erythro-3-Methylmalate <=> 2-Oxobutanoate. 2-Oxobutanoate + CO2 + NADH + H+ <=> D-erythro-3-Methylmalate + NAD+ (R00994, EC 1.1.1.85). Catalysed by 3-isopropylmalate dehydrogenase: ACEE_02595.

Reaction sequence 64 (genes listed for only part of it):
1) L-Methionine <=> S-Adenosyl-L-methionine. Orthophosphate + Diphosphate + S-Adenosyl-L-methionine <=> ATP + L-Methionine + H2O (R00177, EC 2.5.1.6). Catalysed by S-adenosylmethionine synthetase: ACEE_05945.
2) S-Adenosyl-L-methionine <=> S-Adenosyl-L-homocysteine. Reaction R10404. No gene is listed for this step.
3) S-Adenosyl-L-homocysteine <=> S-Ribosyl-L-homocysteine. S-Adenosyl-L-homocysteine + H2O <=> S-Ribosyl-L-homocysteine + Adenine (R00194, EC 3.2.2.9). Catalysed by adenosylhomocysteine nucleosidase: ACEE_09555.
4) S-Ribosyl-L-homocysteine <=> L-Homocysteine. S-Ribosyl-L-homocysteine <=> (S)-4,5-Dihydroxypentane-2,3-dione + L-Homocysteine (R01291, EC 4.4.1.21). Catalysed by S-ribosylhomocysteine lyase: ACEE_00615.
5) L-Homocysteine <=> L-Cystathionine. Reaction R10305. No gene is listed for this step.
6) L-Cystathionine <=> L-Cysteine. Reaction R01001. No gene is listed for this step.

Reaction sequence 65 (genes listed for only part of it):
1) 5-(2-Hydroxyethyl)-4-methylthiazole <=> 4-Methyl-5-(2-phosphooxyethyl)thiazole. Reaction R04448. No gene is listed for this step.
2) New starting compound: 4-Amino-5-hydroxymethyl-2-methylpyrimidine <=> 4-Amino-2-methyl-5-(phosphooxymethyl)pyrimidine. ATP + 4-Amino-5-hydroxymethyl-2-methylpyrimidine <=> ADP + 4-Amino-2-methyl-5-(phosphooxymethyl)pyrimidine (R03471, EC 2.7.1.49). Catalysed by hydroxymethylpyrimidine/phosphomethylpyrimidine kinase: ACEE_04470.
3) 4-Amino-2-methyl-5-(phosphooxymethyl)pyrimidine <=> 4-Amino-5-hydroxymethyl-2-methylpyrimidine diphosphate. Reaction R04509 (ACEE_04470), as in step 7 of reaction sequence 55.
4) 4-Amino-5-hydroxymethyl-2-methylpyrimidine diphosphate + 4-Methyl-5-(2-phosphooxyethyl)thiazole <=> Thiamin monophosphate. 4-Amino-5-hydroxymethyl-2-methylpyrimidine diphosphate + 4-Methyl-5-(2-phosphooxyethyl)thiazole <=> Diphosphate + Thiamin monophosphate (R03223, EC 2.5.1.3). Catalysed by thiamine-phosphate pyrophosphorylase: ACEE_04465.

Reaction sequence 66 (genes listed for only part of it):
1) Dimethylallyl diphosphate + Isopentenyl diphosphate <=> Geranyl diphosphate. Dimethylallyl diphosphate + Isopentenyl diphosphate <=> Diphosphate + Geranyl diphosphate (R01658, EC 2.5.1.1). Catalysed by farnesyl diphosphate synthase: ACEE_04660.
2) Geranyl diphosphate + Isopentenyl diphosphate <=> trans,trans-Farnesyl diphosphate. Geranyl diphosphate + Isopentenyl diphosphate <=> Diphosphate + trans,trans-Farnesyl diphosphate (R02003, EC 2.5.1.10). Catalysed by farnesyl diphosphate synthase: ACEE_04660.
3) trans,trans-Farnesyl diphosphate + Isopentenyl diphosphate <=> Geranylgeranyl diphosphate. Reaction R02061. No gene is listed for this step.

Reaction sequence 67 (genes listed for only part of it):
1) GMP <=> Guanosine. GMP + H2O <=> Guanosine + Orthophosphate (R01227, EC 3.1.3.5). Catalysed by 5'/3'-nucleotidase: surE; 5'-nucleotidase / UDP-sugar diphosphatase: ushA.
2) Guanosine <=> Guanine. Guanosine + Orthophosphate <=> Guanine + alpha-D-Ribose 1-phosphate (R02147, EC 2.4.2.1). Catalysed by purine-nucleoside phosphorylase: deoD; purine-nucleoside/S-methyl-5'-thioadenosine phosphorylase / adenosine deaminase: ACEE_02510.
3) Guanine <=> Xanthine. Reaction R01676. No gene is listed for this step.
4) Xanthine <=> Urate. Reaction R02103 or R02107. No gene is listed for this step.

Reaction sequence 68 (genes listed for only part of it):
1) Sedoheptulose 7-phosphate <=> D-glycero-alpha-D-manno-Heptose 7-phosphate (R09769, EC 5.3.1.28). Catalysed by D-sedoheptulose 7-phosphate isomerase: gmhA.
2) D-glycero-alpha-D-manno-Heptose 7-phosphate <=> D-glycero-alpha-D-manno-Heptose 1,7-bisphosphate. Reaction R09770. No gene is listed for this step.
3) D-glycero-alpha-D-manno-Heptose 1,7-bisphosphate <=> D-glycero-alpha-D-manno-Heptose 1-phosphate. D-glycero-alpha-D-manno-Heptose 1,7-bisphosphate + H2O <=> D-glycero-alpha-D-manno-Heptose 1-phosphate + Orthophosphate (R09771, EC 3.1.3.83). Catalysed by D-glycero-D-manno-heptose 1,7-bisphosphate phosphatase: ACEE_05175.
4) D-glycero-alpha-D-manno-Heptose 1-phosphate <=> GDP-D-glycero-alpha-D-manno-heptose. Reaction R09772. No gene is listed for this step.

Reaction sequence 69 (genes listed for only part of it):
1) D-Fructose 6-phosphate <=> D-Mannose 6-phosphate. D-Mannose 6-phosphate <=> D-Fructose 6-phosphate (R00772, EC 5.3.1.8). Catalysed by mannose-6-phosphate isomerase: ACEE_10970.
2) D-Mannose 6-phosphate <=> D-Mannose 1-phosphate (R01818, EC 5.4.2.8). Catalysed by phosphomannomutase: ACEE_04180.
3) D-Mannose 1-phosphate <=> GDP-mannose. Reaction R00885. No gene is listed for this step.

Further reactions:
* 3-Oxopropanoate <=> 3-Hydroxypropanoate. 3-Hydroxypropanoate + NADP+ <=> 3-Oxopropanoate + NADPH + H+ (R09289, EC 1.1.1.-). Catalysed by 3-hydroxy acid dehydrogenase / malonic semialdehyde reductase: ACEE_02745.
* 3-Hydroxypropionyl-CoA <=> Propenoyl-CoA. 3-Hydroxypropionyl-CoA <=> Propenoyl-CoA + H2O (R03045, EC 4.2.1.17). Catalysed by 3-hydroxyacyl-CoA dehydrogenase / enoyl-CoA hydratase / 3-hydroxybutyryl-CoA epimerase: ACEE_05555.
* 2-Hydroxymuconate <=> gamma-Oxalocrotonate (R03966, EC 5.3.2.6). Catalysed by 4-oxalocrotonate tautomerase: ACEE_10045.
* Acetaldehyde <=> Acetyl-CoA. Acetaldehyde + CoA + NAD+ <=> Acetyl-CoA + NADH + H+ (R00228, EC 1.2.1.10). Catalysed by acetaldehyde dehydrogenase / alcohol dehydrogenase: ACEE_01480.
* 2-Hydroxy-5-methyl-cis,cis-muconate <=> 2-Oxo-5-methyl-cis-muconate (R05389, EC 5.3.2.6). Catalysed by 4-oxalocrotonate tautomerase: ACEE_10045.
* 3-Oxo-OPC8-CoA <=> OPC6-CoA. OPC6-CoA + Acetyl-CoA <=> CoA + 3-Oxo-OPC8-CoA (R07891, EC 2.3.1.16). Catalysed by acetyl-CoA acyltransferase: ACEE_05550.
* 3-Oxo-OPC6-CoA <=> OPC4-CoA. OPC4-CoA + Acetyl-CoA <=> CoA + 3-Oxo-OPC6-CoA (R07895, EC 2.3.1.16). Catalysed by acetyl-CoA acyltransferase: ACEE_05550.
* 3-Oxo-OPC4-CoA <=> (+)-7-Isojasmonic acid CoA. (+)-7-Isojasmonic acid CoA + Acetyl-CoA <=> CoA + 3-Oxo-OPC4-CoA (R07899, EC 2.3.1.16). Catalysed by acetyl-CoA acyltransferase: ACEE_05550.
* 2-Oxoglutarate <=> L-Glutamate. L-Glutamate + NADP+ + H2O <=> 2-Oxoglutarate + Ammonia + NADPH + H+ (R00248, EC 1.4.1.4). Catalysed by glutamate dehydrogenase (NADP+): ACEE_02490.
* D-Erythrose 4-phosphate + Glycerone phosphate <=> Sedoheptulose 1,7-bisphosphate. Sedoheptulose 1,7-bisphosphate <=> Glycerone phosphate + D-Erythrose 4-phosphate (R01829, EC 4.1.2.13). Catalysed by fructose-bisphosphate aldolase, class II: ACEE_00450.
* 5'-Methylthioadenosine <=> 5-Methylthio-D-ribose. 5'-Methylthioadenosine + H2O <=> Adenine + 5-Methylthio-D-ribose (R01401, EC 3.2.2.9). Catalysed by adenosylhomocysteine nucleosidase: ACEE_09555.
* 5'-Methylthioadenosine <=> S-Methyl-5-thio-D-ribose 1-phosphate. 5'-Methylthioadenosine + Orthophosphate <=> Adenine + S-Methyl-5-thio-D-ribose 1-phosphate (R01402, EC 2.4.2.28). Catalysed by purine-nucleoside/S-methyl-5'-thioadenosine phosphorylase / adenosine deaminase: ACEE_02510.
* trans-Anhydromevalonate 5-phosphate <=> Isopentenyl phosphate. trans-Anhydromevalonate 5-phosphate <=> Isopentenyl phosphate + CO2 (R12895, EC 4.1.1.126). Catalysed by flavin prenyltransferase: ACEE_03390.
* CTP + D-Ribitol 5-phosphate <=> CDP-ribitol. CTP + D-Ribitol 5-phosphate <=> Diphosphate + CDP-ribitol (R02921, EC 2.7.7.40). Catalysed by D-ribitol-5-phosphate cytidylyltransferase: ACEE_10830.
* L-Lysine <=> D-Lysine (R00460, EC 5.1.1.10). Catalysed by amino-acid racemase: ACEE_00085.
* 2-Phosphoglycolate <=> Glycolate. 2-Phosphoglycolate + H2O <=> Glycolate + Orthophosphate (R01334, EC 3.1.3.18). Catalysed by phosphoglycolate phosphatase: ACEE_08475.
* Glycine <=> Ammonia. Glycine + Tetrahydrofolate + NAD+ <=> 5,10-Methylenetetrahydrofolate + Ammonia + CO2 + NADH + H+ (R01221, EC 1.4.1.27). Catalysed by dihydrolipoyl dehydrogenase: ACEE_02815.
* Uridine <=> alpha-D-Ribose 1-phosphate. Uridine + Orthophosphate <=> Uracil + alpha-D-Ribose 1-phosphate (R01876, EC 2.4.2.3). Catalysed by uridine phosphorylase: ACEE_08645.
* D-Xylulose <=> D-Xylulose 5-phosphate. ATP + D-Xylulose <=> ADP + D-Xylulose 5-phosphate (R01639, EC 2.7.1.17). Catalysed by xylulokinase: ACEE_08545.
* 5-Carboxy-2-pentenoyl-CoA <=> (3S)-3-Hydroxyadipyl-CoA. 5-Carboxy-2-pentenoyl-CoA + H2O <=> (3S)-3-Hydroxyadipyl-CoA (R06942, EC 4.2.1.17). Catalysed by 3-hydroxyacyl-CoA dehydrogenase / enoyl-CoA hydratase / 3-hydroxybutyryl-CoA epimerase: ACEE_05555.

The pathway described above: Metabolic pathways - Actinobacillus equuli subsp. equuli
KEGG pathway aeu01100
